One subsystem of 34105.52 (emmamglass/PATHGENN), a genome-scale metabolic model of Streptobacillus moniliformis: 30 reactions and 37 genes.
The model file names no subsystems; reactions are grouped by the subsystem or pathway that their identifiers have in BiGG, VMH, KEGG or MetaCyc, so a group may be only a fragment of its pathway.
Gene identifiers with a prefix, such as sacs:SUSAZ_09995, appear to be sequence matches in KEGG and can belong to other species.

1. Aldose 1-epimerase, EC 5.1.3.3
   D-Glucose <=> beta-D-Glucose  (cytosol)
   Genes: sacs:SUSAZ_09995 or smf:Smon_0321

2. Glucokinase, EC 2.7.1.1, 2.7.1.2
   ATP + beta-D-Glucose <=> ADP + H+ + beta-D-Glucose 6-phosphate  (cytosol)
   Genes: smf:Smon_0799 or smf:Smon_0037 or myl:C3E77_01360 or fmo:C4N19_01680 or jag:GJA_2998 or psyo:PB01_10045 or miu:ABE85_02535

3. Salicin 6-phosphate glucohydrolase, EC 3.2.1.86
   Salicin-6P + H2O <=> Saligenin + beta-D-Glucose 6-phosphate  (cytosol)
   Genes: smf:Smon_0202 or smf:Smon_1352

4. Arbutin 6-phosphate glucohydrolase, EC 3.2.1.86
   Arbutin-6P + H2O <=> Quinol + beta-D-Glucose 6-phosphate  (cytosol)
   Genes: smf:Smon_0202 or smf:Smon_1352

5. Glucose-6-Phosphate Isomerase, EC 5.1.3.15, 5.3.1.9
   D-glucose-6-phosphate <=> beta-D-Glucose 6-phosphate  (cytosol)
   Genes: smf:Smon_1295

6. Glucose-6-Phosphate Isomerase, EC 5.3.1.9
   beta-D-Glucose 6-phosphate <=> D-fructose-6-phosphate  (cytosol)
   Genes: smf:Smon_1295

7. Enzyme N6-(Dihydrolipoyl)Lysine:Nad+ Oxidoreductase; Dihydrolipoyl Dehydrogenase, EC 1.8.1.4
   Dihydrolipoamide-E + NAD <=> Enzyme N6-(lipoyl)lysine + NADH + H+  (cytosol)
   Genes: smf:Smon_1215

8. Phosphoglucomutase, EC 5.4.2.2, 5.4.2.5
   Glucose-1-phosphate <=> D-glucose-6-phosphate  (cytosol)
   Genes: smf:Smon_1378 or scou:SCORR_v1c07590

9. Alpha-D-Glucose-1-Phosphate Phosphohydrolase, EC 3.1.3.10
   H2O + Glucose-1-phosphate => Phosphate + ALPHA-D-GLUCOSE  (cytosol)
   Genes: smf:Smon_1231

10. Protein-N(pai)-phosphohistidine:sugar N(pai)-phosphotransferase, EC 2.7.1.69
   ALPHA-D-GLUCOSE + Protein N-pros-phosphohistidine <=> 6-O-phosphonato-alpha-D-glucopyranose + Protein histidine  (cytosol)
   Genes: plv:ERIC2_c31450 or smf:Smon_0407 or smf:Smon_0267

11. Protein-N(pai)-phosphohistidine:sugar N(pai)-phosphotransferase, EC 2.7.1.69
   Salicin + Protein N-pros-phosphohistidine <=> Salicin-6P + Protein histidine  (cytosol)
   Genes: smf:Smon_0407

12. Protein-N(pai)-phosphohistidine:sugar N(pai)-phosphotransferase, EC 2.7.1.69
   Ursin + Protein N-pros-phosphohistidine <=> Arbutin-6P + Protein histidine  (cytosol)
   Genes: smf:Smon_0407

13. ATP:alpha-D-glucose 6-phosphotransferase, EC 2.7.1.1, 2.7.1.2
   ATP + ALPHA-D-GLUCOSE <=> ADP + H+ + 6-O-phosphonato-alpha-D-glucopyranose  (cytosol)
   Genes: smf:Smon_0799 or smf:Smon_0037 or myl:C3E77_01360 or fmo:C4N19_01680 or jag:GJA_2998 or psyo:PB01_10045 or miu:ABE85_02535

14. RXN-6182, EC 5.3.1.9
   6-O-phosphonato-alpha-D-glucopyranose <=> 6-O-phosphonato-beta-D-fructofuranose  (cytosol)
   Genes: smf:Smon_1295

15. D-fructose 1,6-diphosphatase, EC 3.1.3.11
   1,6-di-O-phosphonato-beta-D-fructofuranose + H2O <=> Phosphate + 6-O-phosphonato-beta-D-fructofuranose  (cytosol)
   Genes: smf:Smon_0291

16. 6-phosphofructokinase, EC 2.7.1.11
   ATP + 6-O-phosphonato-beta-D-fructofuranose <=> ADP + H+ + 1,6-di-O-phosphonato-beta-D-fructofuranose  (cytosol)
   Genes: smf:Smon_0412

17. 1,6-Diphosphofructose aldolase, EC 4.1.2.13
   1,6-di-O-phosphonato-beta-D-fructofuranose <=> Glycerone-phosphate + Glyceraldehyde3-phosphate  (cytosol)
   Genes: smf:Smon_0035

18. Triosephosphate Isomerase, EC 5.3.1.1
   Glyceraldehyde3-phosphate <=> Glycerone-phosphate  (cytosol)
   Genes: smf:Smon_0794

19. D-glyceraldehyde 3-phosphate:NADP+ oxidoreductase, EC 1.2.1.9
   H2O + NADP + Glyceraldehyde3-phosphate <=> 3-Phosphoglycerate + NADPH + 2 H+  (cytosol)
   Genes: smf:Smon_0800

20. 3-PGK, EC 2.7.2.3
   ATP + 3-Phosphoglycerate <=> ADP + 1,3-Bisphospho-D-glycerate  (cytosol)
   Genes: smf:Smon_0135

21. 3-phosphoglyceraldehyde dehydrogenase, EC 1.2.1.12, 1.2.1.59
   NAD + Phosphate + Glyceraldehyde3-phosphate <=> 1,3-Bisphospho-D-glycerate + NADH + H+  (cytosol)
   Genes: smf:Smon_0018

22. 2-Phospho-D-glycerate 2,3-phosphomutase, EC 5.4.2.1, 5.4.2.11, 5.4.2.12
   3-Phosphoglycerate <=> 2-Phospho-D-glycerate  (cytosol)
   Genes: rbn:RBXJA2T_13364 or smf:Smon_1059

23. 14-3-2-protein, EC 4.2.1.11
   2-Phospho-D-glycerate <=> H2O + Phosphoenolpyruvate  (cytosol)
   Genes: smf:Smon_0967

24. ATP:pyruvate 2-O-phosphotransferase, EC 2.7.1.40
   ADP + Phosphoenolpyruvate + H+ <=> ATP + Pyruvate  (cytosol)
   Genes: smf:Smon_0413

25. pyruvate dehydrogenase E1 component alpha subunit, EC 1.2.4.1, 2.2.1.6, 4.1.1.1
   Pyruvate + TPP + H+ => 2-Hydroxyethyl-ThPP + CO2  (cytosol)
   Genes: smf:Smon_1218 or smf:Smon_1217

26. 2-(alpha-Hydroxyethyl)thiamine diphosphate:lipoamide, EC 1.2.4.1
   Lipoamide + 2-Hydroxyethyl-ThPP <=> TPP + S-Acetyldihydrolipoamide  (cytosol)
   Genes: smf:Smon_1218 or smf:Smon_1217

27. DIHYDLIPACETRANS-RXN, EC 2.3.1.12
   Dihydrolipoamide + Acetyl-CoA <=> CoA + S-Acetyldihydrolipoamide  (cytosol)
   Genes: smf:Smon_1216

28. pyruvate synthase, EC 1.2.7.-, 1.2.7.1
   2 Oxidizedferredoxin + CoA + Pyruvate <=> 2 Reducedferredoxin + CO2 + Acetyl-CoA + H+  (cytosol)
   Genes: smf:Smon_0300

29. (S)-Lactate:NAD+ oxidoreductase, EC 1.1.1.27
   L-Lactate + NAD <=> NADH + Pyruvate + H+  (cytosol)
   Genes: smf:Smon_0985

30. ALCOHOL-DEHYDROG-RXN, EC 1.1.1.1, 1.1.1.71
   Ethanol + NAD <=> NADH + H+ + Acetaldehyde  (cytosol)
   Genes: smf:Smon_1052 or smf:Smon_0562

Subsystem: Glycolysis / Gluconeogenesis